2015_07_30_model (marichards/methanococcus): Riboflavin, FMN, and FAD Metabolism
Organism: an organism or community that the file does not name
8 reactions and 4 genes.

- NADP + 5-Amino-6-5-phosphoribitylaminouracil <=> H + NADPH + 5-Amino-6-5-phosphoribosylaminouracil in the cytosol. 5-amino-6-(5-phosphoribitylamino)uracil:NADP+ 1'-oxidoreductase (EC 1.1.1.193), encoded by mmp1348.
- D-Ribulose5-phosphate => H + Formate + 3-4-dihydroxy-2-butanone4-phosphate in the cytosol. 3,4-Dihydroxy-2-butanone 4-phosphate synthase (EC 4.1.99.12), encoded by mmp0183.
- 4-1-D-Ribitylamino-5-aminouracil + 3-4-dihydroxy-2-butanone4-phosphate <=> H + 2 H2O + Phosphate + 6-7-Dimethyl-8-1-D-ribityllumazine in the cytosol. 6,7-Dimethyl-8-(1-D-ribityl)lumazine:6,7-dimethyl-8-(1-D-ribityl) (EC 2.5.1.9), encoded by mmp0050.
- 2 6-7-Dimethyl-8-1-D-ribityllumazine => 4-1-D-Ribitylamino-5-aminouracil + Riboflavin in the cytosol. 6,7-Dimethyl-8-(1-D-ribityl)lumazine:6,7-dimethyl-8-(1-D-ribityl) (EC 2.5.1.9), encoded by mmp0180.
- 3 H2O + GTP => H + Formate + PPi + 2_5-Diamino-6-5'-phosphoribosylamino-4-pyrimidineone in the cytosol. GTP 7,8-8,9-dihydrolase (pyrophosphate-forming) (EC 3.5.4.25), encoded by mmp0183.
- H + H2O + 2_5-Diamino-6-5'-phosphoribosylamino-4-pyrimidineone => NH3 + 5-Amino-6-5-phosphoribosylaminouracil in the cytosol. 2,5-Diamino-6-hydroxy-4-(5-phosphoribosylamino)-pyrimidine (EC 3.5.4.26), encoded by mmp1348.
- H2O + 5-Amino-6-5-phosphoribitylaminouracil => H + Phosphate + 4-1-D-Ribitylamino-5-aminouracil in the cytosol. pyrimidine phosphatase (EC 3.1.3.-), no gene assigned.
- ATP + FMN => PPi + FAD in the cytosol. ATP:FMN adenylyltransferase (EC 2.7.7.2), no gene assigned.